Gut microbiome atlas model msp_0003: Pantothenate and CoA biosynthesis
Organism: Bacteroides cellulosilyticus (metagenomic species pangenome msp_0003)
14 reactions.
The model file names no subsystems; reactions are grouped by the subsystem or pathway that their identifiers have in BiGG, VMH, KEGG or MetaCyc, so a group may be only a fragment of its pathway.

1. 2-Acetolactate pyruvate-lyase (carboxylating) (rxn00003), EC 2.2.1.6, 4.1.3.18
   2 Pyruvate + H+ -> CO2 + ALCTT  (cytosol)

2. 2,3-Dihydroxy-3-methylbutanoate:NADP+ oxidoreductase (isomerizing) (rxn02186), EC 1.1.1.86
   NADPH + H+ + ALCTT -> NADP + 2,3-Dihydroxy-isovalerate  (cytosol)

3. 2,3-Dihydroxy-3-methylbutanoate hydro-lyase (rxn00898), EC 4.2.1.9
   2,3-Dihydroxy-isovalerate -> H2O + 3-Methyl-2-oxobutanoate  (cytosol)

4. 5,10-Methylenetetrahydrofolate:3-methyl-2-oxobutanoate (rxn00912), EC 2.1.2.11
   H2O + 3-Methyl-2-oxobutanoate + 5-10-Methylenetetrahydrofolate <-> Tetrahydrofolate + 2-Dehydropantoate  (cytosol)

5. (R)-Pantoate:NADP+ 2-oxidoreductase (rxn01790), EC 1.1.1.169
   NADPH + H+ + 2-Dehydropantoate -> NADP + Pantoate  (cytosol)

6. ATP:pantothenate 4'-phosphotransferase (rxn02128), EC 2.7.1.33, 2.7.1.34
   ATP + Pantetheine -> ADP + Phosphopantetheine  (cytosol)

7. ATP:pantetheine-4'-phosphate adenylyltransferase (rxn02175), EC 2.7.7.3
   ATP + Phosphopantetheine <-> PPi + Dephospho-CoA  (cytosol)

8. ATP:dephospho-CoA 3'-phosphotransferase (rxn00100), EC 2.7.1.24
   ATP + Dephospho-CoA -> ADP + CoA  (cytosol)

9. Dephospho-CoA nucleotidohydrolase (rxn02176), EC 3.6.1.9
   H2O + Dephospho-CoA -> AMP + Phosphopantetheine  (cytosol)

10. ATP:pantothenate 4'-phosphotransferase (rxn03047), EC 2.7.1.33
   ATP + N-Pantothenoylcysteine <-> ADP + (R)-4'-Phosphopantothenoyl-L-cysteine  (cytosol)

11. N-[(R)-4'-Phosphopantothenoyl]-L-cysteine carboxy-lyase (rxn02341), EC 4.1.1.36
   H+ + (R)-4'-Phosphopantothenoyl-L-cysteine -> CO2 + Phosphopantetheine  (cytosol)

12. CoA:apo-[acyl-carrier-protein] pantetheinephosphotransferase (rxn06023), EC 2.7.8.7
   CoA + apo-ACP -> Adenosine 3-5-bisphosphate + ACP  (cytosol)

13. ATP:pantothenate 4'-phosphotransferase (rxn12510), EC 2.7.1.33
   ATP + PAN -> ADP + 4-phosphopantothenate  (cytosol)

14. phosphopantothenate-cysteine ligase (rxn09177), EC 6.3.2.5
   CTP + L-Cysteine + 4-phosphopantothenate -> PPi + CMP + (R)-4'-Phosphopantothenoyl-L-cysteine  (cytosol)